A KEGG organism pathway
Organism: Burkholderia sp. PAMC 26561 (Prokaryotes > Bacteria > Betaproteobacteria > Burkholderia)
Derived from the reference map by orthology, which does not show that the pathway is active here.

## Reactions
* Geranylgeranyl diphosphate => Prephytoene diphosphate. 2 Geranylgeranyl diphosphate <=> Diphosphate + Prephytoene diphosphate (R02065, EC 2.5.1.32). Catalysed by 15-cis-phytoene synthase: AXG89_12760.
* Prephytoene diphosphate => 15-cis-Phytoene. Prephytoene diphosphate <=> Diphosphate + 15-cis-Phytoene (R04218, EC 2.5.1.32). Catalysed by 15-cis-phytoene synthase: AXG89_12760.
* Prephytoene diphosphate => 15-cis-Phytoene. Prephytoene diphosphate <=> all-trans-Phytoene + Diphosphate (R07270, EC 2.5.1.32). Catalysed by 15-cis-phytoene synthase: AXG89_12760.

Name of this pathway: Carotenoid biosynthesis - Burkholderia sp. PAMC 26561
KEGG pathway bum00906
Class: Metabolism > Metabolism of terpenoids and polyketides
